One subsystem of Lactobacillus_acidophilus_NCFM_SEED_model (Waschina/gapseqEval), a genome-scale metabolic model of Lactobacillus acidophilus NCFM: 3 reactions and 2 genes.
The model file names no subsystems; reactions are grouped by the subsystem or pathway that their identifiers have in BiGG, VMH, KEGG or MetaCyc, so a group may be only a fragment of its pathway.

reaction | equation | compartment | EC | gene rule | PMID
4-hydroxy-5-phenyltetrahydro-1,3-oxazin-2-one:NAD+ oxidoreductase | NAD + 4-Hydroxy-5-phenyltetrahydro-1,3-oxazin-2-one <=> NADH + H+ + 5-Phenyl-1,3-oxazinane-2,4-dione | cytosol_0 | 1.1.1.1 | fig|272621.13.peg.442 or fig|272621.13.peg.1060 | -
alcophosphamide:NAD+ oxidoreductase | NADH + H+ + Aldophosphamide <=> NAD + Alcophosphamide | cytosol_0 | 1.1.1.1 | fig|272621.13.peg.442 or fig|272621.13.peg.1060 | -
2-phenyl-1,3-propanediol monocarbamate:NAD+ oxidoreductase | NAD + 2-Phenyl-1,3-propanediol monocarbamate <=> NADH + H+ + 3-Carbamoyl-2-phenylpropionaldehyde | cytosol_0 | 1.1.1.1 | fig|272621.13.peg.1060 or fig|272621.13.peg.442 | -

Genes: fig|272621.13.peg.442, fig|272621.13.peg.1060

Subsystem: Drug metabolism - cytochrome P450